De Novo Triacylglycerol Biosynthesis TG(18:1(9Z)/18:0/18:3(9Z,12Z,15Z)) (SMP0016069, PW016944)

Organism: Homo sapiens
Category: Metabolic

Description
A triglyceride (TG, triacylglycerol, TAG, or triacylglyceride) is an ester derived from glycerol and three fatty acids. Triglycerides are the main constituents of body fat in humans and other animals, as well as vegetable fat. They are also present in the blood to enable the bidirectional transference of adipose fat and blood glucose from the liver, and are a major component of human skin oils. (Wikipedia) De novo biosynthesis of triglycerides is also known as the phosphatidic acid pathway, and it is mainly associated with the liver and adipose tissue. All membrane-localized enzymes are coloured dark green in the image. First, dihydroxyacetone phosphate (or glycerone phosphate) from glycolysis is used by the cytosolic enzyme glycerol-3-phosphate dehydrogenase [NAD(+)] to synthesize sn-glycerol 3-phosphate. Second, the mitochondrial outer membrane enzyme glycerol-3-phosphate acyltransferase esterifies an acyl-group to the sn-1 position of sn-glycerol 3-phosphate to form 1-acyl-sn-glycerol 3-phosphate (lysophosphatidic acid or LPA). The next three steps are localized to the endoplasmic reticulum membrane. The enzyme 1-acyl-sn-glycerol-3-phosphate acyltransferase converts LPA into phosphatidic acid (1,2-diacyl-sn-glycerol 3-phosphate) by esterifying an acyl-group to the sn-2 position of the glycerol backbone. Next, magnesium-dependent phosphatidate phosphatase catalyzes the conversion of phosphatidic acid into diacylglycerol. Last, the enzyme diacylglycerol O-acyltransferase synthesizes triacylglycerol from diacylglycerol and a fatty acyl-CoA.

Reactions
1. NADH + Dihydroxyacetone phosphate + Hydrogen Ion => NAD + Glycerol 3-phosphate; catalysed by Glycerol-3-phosphate dehydrogenase [NAD(+)], cytoplasmic (GPD1)
2. Oleoyl-CoA + Glycerol 3-phosphate => Coenzyme A + LPA(18:1(9Z)/0:0); catalysed by Glycerol-3-phosphate acyltransferase 1, mitochondrial (GPAM)
3. LPA(18:1(9Z)/0:0) + Stearoyl-CoA => Coenzyme A + PA(18:1(9Z)/18:0); catalysed by 1-acyl-sn-glycerol-3-phosphate acyltransferase alpha (AGPAT1)
4. Water + PA(18:1(9Z)/18:0) => DG(18:1(9Z)/18:0/0:0) + Phosphate; catalysed by Phosphatidate phosphatase LPIN1 (LPIN1)
5. DG(18:1(9Z)/18:0/0:0) + alpha-Linolenoyl-CoA => Coenzyme A + TG(18:1(9Z)/18:0/18:3(9Z,12Z,15Z))[iso6]; catalysed by Diacylglycerol O-acyltransferase 1 (DGAT1)

Linked pathways
Glycolysis via Dihydroxyacetone phosphate

Proteins
1-acyl-sn-glycerol-3-phosphate acyltransferase alpha (AGPAT1, Q99943); Diacylglycerol O-acyltransferase 1 (DGAT1, O75907); Glycerol-3-phosphate acyltransferase 1, mitochondrial (GPAM, Q9HCL2); Glycerol-3-phosphate dehydrogenase [NAD(+)], cytoplasmic (GPD1, P21695); Phosphatidate phosphatase LPIN1 (LPIN1, Q14693)

Metabolites
Coenzyme A; DG(18:1(9Z)/18:0/0:0); Dihydroxyacetone phosphate; Glycerol 3-phosphate; Hydrogen Ion; LPA(18:1(9Z)/0:0); NAD; NADH; Oleoyl-CoA; PA(18:1(9Z)/18:0); Phosphate; Stearoyl-CoA; TG(18:1(9Z)/18:0/18:3(9Z,12Z,15Z))[iso6]; Water; alpha-Linolenoyl-CoA

References
PMID 18238778, PMID 21873652, PMID 16214399, PMID 8944226, PMID 24549054, PMID 7772607, PMID 14702039, PMID 17974005